bigg_universe (cdanielmachado/carveme): Transport, extracellular (part 4 of 17)
Organism: an organism or community that the file does not name
2866 reactions.
The model file names no subsystems; reactions are grouped by the subsystem or pathway that their identifiers have in BiGG, VMH, KEGG or MetaCyc, so a group may be only a fragment of its pathway.

462. Resistance-Nodulation-Cell Division (RND) TCDB:2.A.60.1.5 (r2256)
   S-glutathionyl-ethacrynic-acid [cytosol] + Bilirubin monoglucuronide [extracellular space] + Bicarbonate [cytosol] <-> S-glutathionyl-ethacrynic-acid [extracellular space] + Bilirubin monoglucuronide [cytosol] + Bicarbonate [extracellular space]
   MetaNetX MNXR106153

463. Resistance-Nodulation-Cell Division (RND) TCDB:2.A.60.1.5 (r2259)
   S-glutathionyl-ethacrynic-acid [cytosol] + Prostaglandin A1(1-) [extracellular space] + Bicarbonate [cytosol] <-> S-glutathionyl-ethacrynic-acid [extracellular space] + Prostaglandin A1(1-) [cytosol] + Bicarbonate [extracellular space]
   MetaNetX MNXR106156

464. Resistance-Nodulation-Cell Division (RND) TCDB:2.A.60.1.5 (r2262)
   S-glutathionyl-ethacrynic-acid [cytosol] + Prostaglandin A2 [extracellular space] + Bicarbonate [cytosol] <-> S-glutathionyl-ethacrynic-acid [extracellular space] + Prostaglandin A2 [cytosol] + Bicarbonate [extracellular space]
   MetaNetX MNXR106159

465. Resistance-Nodulation-Cell Division (RND) TCDB:2.A.60.1.5 (r2265)
   S-glutathionyl-ethacrynic-acid [cytosol] + Prostaglandin-b1 [extracellular space] + Bicarbonate [cytosol] <-> S-glutathionyl-ethacrynic-acid [extracellular space] + Prostaglandin-b1 [cytosol] + Bicarbonate [extracellular space]
   MetaNetX MNXR106162

466. Resistance-Nodulation-Cell Division (RND) TCDB:2.A.60.1.5 (r2268)
   S-glutathionyl-ethacrynic-acid [cytosol] + Prostaglandin-b2 [extracellular space] + Bicarbonate [cytosol] <-> S-glutathionyl-ethacrynic-acid [extracellular space] + Prostaglandin-b2 [cytosol] + Bicarbonate [extracellular space]
   MetaNetX MNXR106165

467. Resistance-Nodulation-Cell Division (RND) TCDB:2.A.60.1.5 (r2271)
   S-glutathionyl-ethacrynic-acid [cytosol] + Prostaglandin C1(1-) [extracellular space] + Bicarbonate [cytosol] <-> S-glutathionyl-ethacrynic-acid [extracellular space] + Prostaglandin C1(1-) [cytosol] + Bicarbonate [extracellular space]
   MetaNetX MNXR106168

468. Resistance-Nodulation-Cell Division (RND) TCDB:2.A.60.1.5 (r2274)
   S-glutathionyl-ethacrynic-acid [cytosol] + Prostaglandin-c2 [extracellular space] + Bicarbonate [cytosol] <-> S-glutathionyl-ethacrynic-acid [extracellular space] + Prostaglandin-c2 [cytosol] + Bicarbonate [extracellular space]
   MetaNetX MNXR106171

469. Resistance-Nodulation-Cell Division (RND) TCDB:2.A.60.1.5 (r2277)
   S-glutathionyl-ethacrynic-acid [cytosol] + Prostaglandin-d1 [extracellular space] + Bicarbonate [cytosol] <-> S-glutathionyl-ethacrynic-acid [extracellular space] + Prostaglandin-d1 [cytosol] + Bicarbonate [extracellular space]
   MetaNetX MNXR106174

470. Resistance-Nodulation-Cell Division (RND) TCDB:2.A.60.1.5 (r2280)
   S-glutathionyl-ethacrynic-acid [cytosol] + Bicarbonate [cytosol] + Prostaglandin D2 [extracellular space] <-> S-glutathionyl-ethacrynic-acid [extracellular space] + Bicarbonate [extracellular space] + Prostaglandin D2 [cytosol]
   MetaNetX MNXR106177

471. Resistance-Nodulation-Cell Division (RND) TCDB:2.A.60.1.5 (r2283)
   S-glutathionyl-ethacrynic-acid [cytosol] + Prostaglandin-d3 [extracellular space] + Bicarbonate [cytosol] <-> S-glutathionyl-ethacrynic-acid [extracellular space] + Prostaglandin-d3 [cytosol] + Bicarbonate [extracellular space]
   MetaNetX MNXR106180

472. Resistance-Nodulation-Cell Division (RND) TCDB:2.A.60.1.5 (r2286)
   S-glutathionyl-ethacrynic-acid [cytosol] + Bicarbonate [cytosol] + Prostaglandin E1 [extracellular space] <-> S-glutathionyl-ethacrynic-acid [extracellular space] + Bicarbonate [extracellular space] + Prostaglandin E1 [cytosol]
   MetaNetX MNXR106183

473. Resistance-Nodulation-Cell Division (RND) TCDB:2.A.60.1.5 (r2289)
   S-glutathionyl-ethacrynic-acid [cytosol] + Prostaglandin E3 [extracellular space] + Bicarbonate [cytosol] <-> S-glutathionyl-ethacrynic-acid [extracellular space] + Prostaglandin E3 [cytosol] + Bicarbonate [extracellular space]
   MetaNetX MNXR106186

474. Resistance-Nodulation-Cell Division (RND) TCDB:2.A.60.1.5 (r2292)
   S-glutathionyl-ethacrynic-acid [cytosol] + Prostaglandin-f1alpha [extracellular space] + Bicarbonate [cytosol] <-> S-glutathionyl-ethacrynic-acid [extracellular space] + Prostaglandin-f1alpha [cytosol] + Bicarbonate [extracellular space]
   MetaNetX MNXR106189

475. Resistance-Nodulation-Cell Division (RND) TCDB:2.A.60.1.5 (r2295)
   S-glutathionyl-ethacrynic-acid [cytosol] + Bicarbonate [cytosol] + Prostaglandin F2alpha [extracellular space] <-> S-glutathionyl-ethacrynic-acid [extracellular space] + Bicarbonate [extracellular space] + Prostaglandin F2alpha [cytosol]
   MetaNetX MNXR106192

476. Resistance-Nodulation-Cell Division (RND) TCDB:2.A.60.1.5 (r2298)
   S-glutathionyl-ethacrynic-acid [cytosol] + Prostaglandin-f2beta [extracellular space] + Bicarbonate [cytosol] <-> S-glutathionyl-ethacrynic-acid [extracellular space] + Prostaglandin-f2beta [cytosol] + Bicarbonate [extracellular space]
   MetaNetX MNXR106195

477. Resistance-Nodulation-Cell Division (RND) TCDB:2.A.60.1.5 (r2301)
   S-glutathionyl-ethacrynic-acid [cytosol] + Prostaglandin-g2 [extracellular space] + Bicarbonate [cytosol] <-> S-glutathionyl-ethacrynic-acid [extracellular space] + Prostaglandin-g2 [cytosol] + Bicarbonate [extracellular space]
   MetaNetX MNXR106198

478. Resistance-Nodulation-Cell Division (RND) TCDB:2.A.60.1.5 (r2304)
   S-glutathionyl-ethacrynic-acid [cytosol] + Bicarbonate [cytosol] + Prostaglandin H2 [extracellular space] <-> S-glutathionyl-ethacrynic-acid [extracellular space] + Bicarbonate [extracellular space] + Prostaglandin H2 [cytosol]
   MetaNetX MNXR106201

479. Resistance-Nodulation-Cell Division (RND) TCDB:2.A.60.1.5 (r2307)
   S-glutathionyl-ethacrynic-acid [cytosol] + Bicarbonate [cytosol] + Prostaglandin I2 [extracellular space] <-> S-glutathionyl-ethacrynic-acid [extracellular space] + Bicarbonate [extracellular space] + Prostaglandin I2 [cytosol]
   MetaNetX MNXR106204

480. Resistance-Nodulation-Cell Division (RND) TCDB:2.A.60.1.14 (r2484)
   S-glutathionyl-ethacrynic-acid [extracellular space] + Bicarbonate [extracellular space] + Histamine extracellular [cytosol] <-> S-glutathionyl-ethacrynic-acid [cytosol] + Bicarbonate [cytosol] + Histamine extracellular [extracellular space]
   MetaNetX MNXR106299

481. Resistance-Nodulation-Cell Division (RND) TCDB:2.A.60.1.14 (r2487)
   S-glutathionyl-ethacrynic-acid [extracellular space] + Bicarbonate [extracellular space] + Norepinephrine [cytosol] <-> S-glutathionyl-ethacrynic-acid [cytosol] + Bicarbonate [cytosol] + Norepinephrine [extracellular space]
   MetaNetX MNXR106302

482. Resistance-Nodulation-Cell Division (RND) TCDB:2.A.60.1.14 (r2490)
   S-glutathionyl-ethacrynic-acid [extracellular space] + Bicarbonate [extracellular space] + Serotonin [cytosol] <-> S-glutathionyl-ethacrynic-acid [cytosol] + Bicarbonate [cytosol] + Serotonin [extracellular space]
   MetaNetX MNXR106305

483. Resistance-Nodulation-Cell Division (RND) TCDB:2.A.60.1.14 (r2493)
   S-glutathionyl-ethacrynic-acid [extracellular space] + Acetylcholine [cytosol] + Bicarbonate [extracellular space] <-> S-glutathionyl-ethacrynic-acid [cytosol] + Acetylcholine [extracellular space] + Bicarbonate [cytosol]
   MetaNetX MNXR106308

484. Resistance-Nodulation-Cell Division (RND) TCDB:2.A.60.1.14 (r2496)
   S-glutathionyl-ethacrynic-acid [extracellular space] + Dopamine [cytosol] + Bicarbonate [extracellular space] <-> S-glutathionyl-ethacrynic-acid [cytosol] + Dopamine [extracellular space] + Bicarbonate [cytosol]
   MetaNetX MNXR106311

485. Dopa Transport by Ent4 (DOPAENT4tc)
   Dopamine [extracellular space] + H+ [extracellular space] <-> Dopamine [cytosol] + H+ [cytosol]

486. Dopamine secretion via secretory vesicle (ATP driven) (DOPAVESSEC)
   2 ATP [cytosol] + 3 Dopamine [cytosol] + 2 H2O [cytosol] <-> 2 ADP [cytosol] + 3 Dopamine [extracellular space] + 2 H+ [cytosol] + 2 Phosphate [cytosol]
   MetaNetX MNXR97756

487. Secretion of Dopamine via Secretory Vesicle (ATP Driven) (DOPAVESSEC_1)
   ATP [cytosol] + Dopamine [cytosol] + H2O [cytosol] <-> ADP [cytosol] + Dopamine [extracellular space] + H+ [cytosol] + Phosphate [cytosol]

488. DOPAt4 LPAREN 2 RPAREN r (DOPAt4_2_r)
   Dopamine [extracellular space] + 2 Sodium [extracellular space] <-> Dopamine [cytosol] + 2 Sodium [cytosol]
   MetaNetX MNXR97757

489. Dopamine uniport (DOPAtu)
   Dopamine [extracellular space] <-> Dopamine [cytosol]
   MetaNetX MNXR97758

490. HMR 9614 (HMR_9614)
   Dopamine [extracellular space] + Sodium [extracellular space] <-> Dopamine [cytosol] + Sodium [cytosol]

491. Resistance-Nodulation-Cell Division (RND) TCDB:2.A.60.1.14 (r2312)
   Dopamine [extracellular space] + Reduced glutathione [cytosol] + Bicarbonate [cytosol] <-> Dopamine [cytosol] + Reduced glutathione [extracellular space] + Bicarbonate [extracellular space]
   MetaNetX MNXR106209

492. Resistance-Nodulation-Cell Division (RND) TCDB:2.A.60.1.14 (r2494)
   Glutathionyl-leuc4 [extracellular space] + Dopamine [cytosol] + Bicarbonate [extracellular space] <-> Glutathionyl-leuc4 [cytosol] + Dopamine [extracellular space] + Bicarbonate [cytosol]
   MetaNetX MNXR106309

493. Resistance-Nodulation-Cell Division (RND) TCDB:2.A.60.1.14 (r2203)
   Glutathionyl-leuc4 [cytosol] + Bilirubin cytosol [extracellular space] + Bicarbonate [cytosol] <-> Glutathionyl-leuc4 [extracellular space] + Bilirubin cytosol [cytosol] + Bicarbonate [extracellular space]
   MetaNetX MNXR106100

494. Resistance-Nodulation-Cell Division (RND) TCDB:2.A.60.1.14 (r2206)
   Glutathionyl-leuc4 [cytosol] + Bicarbonate [cytosol] + L-Thyroxine [extracellular space] <-> Glutathionyl-leuc4 [extracellular space] + Bicarbonate [extracellular space] + L-Thyroxine [cytosol]
   MetaNetX MNXR106103

495. Resistance-Nodulation-Cell Division (RND) TCDB:2.A.60.1.14 (r2209)
   Glutathionyl-leuc4 [cytosol] + Bicarbonate [cytosol] + Triiodothyronine [extracellular space] <-> Glutathionyl-leuc4 [extracellular space] + Bicarbonate [extracellular space] + Triiodothyronine [cytosol]
   MetaNetX MNXR106106

496. Resistance-Nodulation-Cell Division (RND) TCDB:2.A.60.1.14 (r2215)
   Glutathionyl-leuc4 [cytosol] + Bicarbonate [cytosol] + Prostaglandin E2 [extracellular space] <-> Glutathionyl-leuc4 [extracellular space] + Bicarbonate [extracellular space] + Prostaglandin E2 [cytosol]
   MetaNetX MNXR106112

497. Resistance-Nodulation-Cell Division (RND) TCDB:2.A.60.1.5 (r2218)
   Glutathionyl-leuc4 [cytosol] + Arachidonic acid [extracellular space] + Bicarbonate [cytosol] <-> Glutathionyl-leuc4 [extracellular space] + Arachidonic acid [cytosol] + Bicarbonate [extracellular space]
   MetaNetX MNXR106115

498. Resistance-Nodulation-Cell Division (RND) TCDB:2.A.60.1.5 (r2221)
   Glutathionyl-leuc4 [cytosol] + Bicarbonate [cytosol] + Leukotriene C4 ER [extracellular space] <-> Glutathionyl-leuc4 [extracellular space] + Bicarbonate [extracellular space] + Leukotriene C4 ER [cytosol]
   MetaNetX MNXR106118

499. Resistance-Nodulation-Cell Division (RND) TCDB:2.A.60.1.5 (r2224)
   Glutathionyl-leuc4 [cytosol] + Estrone 3-sulfate [extracellular space] + Bicarbonate [cytosol] <-> Glutathionyl-leuc4 [extracellular space] + Estrone 3-sulfate [cytosol] + Bicarbonate [extracellular space]
   MetaNetX MNXR106121

500. Resistance-Nodulation-Cell Division (RND) TCDB:2.A.60.1.5 (r2227)
   Glutathionyl-leuc4 [cytosol] + Dehydroepiandrosterone sulfate [extracellular space] + Bicarbonate [cytosol] <-> Glutathionyl-leuc4 [extracellular space] + Dehydroepiandrosterone sulfate [cytosol] + Bicarbonate [extracellular space]
   MetaNetX MNXR106124

501. Resistance-Nodulation-Cell Division (RND) TCDB:2.A.60.1.5 (r2233)
   Glutathionyl-leuc4 [cytosol] + Bicarbonate [cytosol] + Leukotriene D4 ER [extracellular space] <-> Glutathionyl-leuc4 [extracellular space] + Bicarbonate [extracellular space] + Leukotriene D4 ER [cytosol]
   MetaNetX MNXR106130

502. Resistance-Nodulation-Cell Division (RND) TCDB:2.A.60.1.5 (r2236)
   Glutathionyl-leuc4 [cytosol] + Bicarbonate [cytosol] + W-hydroxyl arachidonic acid [extracellular space] <-> Glutathionyl-leuc4 [extracellular space] + Bicarbonate [extracellular space] + W-hydroxyl arachidonic acid [cytosol]
   MetaNetX MNXR106133

503. Resistance-Nodulation-Cell Division (RND) TCDB:2.A.60.1.5 (r2242)
   Glutathionyl-leuc4 [cytosol] + Bicarbonate [cytosol] + Leukotriene A4 cytosol [extracellular space] <-> Glutathionyl-leuc4 [extracellular space] + Bicarbonate [extracellular space] + Leukotriene A4 cytosol [cytosol]
   MetaNetX MNXR106139

504. Resistance-Nodulation-Cell Division (RND) TCDB:2.A.60.1.5 (r2245)
   Glutathionyl-leuc4 [cytosol] + Bicarbonate [cytosol] + Leukotriene B4(1-) [extracellular space] <-> Glutathionyl-leuc4 [extracellular space] + Bicarbonate [extracellular space] + Leukotriene B4(1-) [cytosol]
   MetaNetX MNXR106142

505. Resistance-Nodulation-Cell Division (RND) TCDB:2.A.60.1.5 (r2248)
   Glutathionyl-leuc4 [cytosol] + Bicarbonate [cytosol] + Leukotriene E4 cytosol [extracellular space] <-> Glutathionyl-leuc4 [extracellular space] + Bicarbonate [extracellular space] + Leukotriene E4 cytosol [cytosol]
   MetaNetX MNXR106145

506. Resistance-Nodulation-Cell Division (RND) TCDB:2.A.60.1.5 (r2251)
   Glutathionyl-leuc4 [cytosol] + Bicarbonate [cytosol] + Leukotriene F4 cytosol [extracellular space] <-> Glutathionyl-leuc4 [extracellular space] + Bicarbonate [extracellular space] + Leukotriene F4 cytosol [cytosol]
   MetaNetX MNXR106148

507. Resistance-Nodulation-Cell Division (RND) TCDB:2.A.60.1.5 (r2254)
   Glutathionyl-leuc4 [cytosol] + Bilirubin monoglucuronide [extracellular space] + Bicarbonate [cytosol] <-> Glutathionyl-leuc4 [extracellular space] + Bilirubin monoglucuronide [cytosol] + Bicarbonate [extracellular space]
   MetaNetX MNXR106151

508. Resistance-Nodulation-Cell Division (RND) TCDB:2.A.60.1.5 (r2257)
   Glutathionyl-leuc4 [cytosol] + Prostaglandin A1(1-) [extracellular space] + Bicarbonate [cytosol] <-> Glutathionyl-leuc4 [extracellular space] + Prostaglandin A1(1-) [cytosol] + Bicarbonate [extracellular space]
   MetaNetX MNXR106154

509. Resistance-Nodulation-Cell Division (RND) TCDB:2.A.60.1.5 (r2260)
   Glutathionyl-leuc4 [cytosol] + Prostaglandin A2 [extracellular space] + Bicarbonate [cytosol] <-> Glutathionyl-leuc4 [extracellular space] + Prostaglandin A2 [cytosol] + Bicarbonate [extracellular space]
   MetaNetX MNXR106157

510. Resistance-Nodulation-Cell Division (RND) TCDB:2.A.60.1.5 (r2263)
   Glutathionyl-leuc4 [cytosol] + Prostaglandin-b1 [extracellular space] + Bicarbonate [cytosol] <-> Glutathionyl-leuc4 [extracellular space] + Prostaglandin-b1 [cytosol] + Bicarbonate [extracellular space]
   MetaNetX MNXR106160

511. Resistance-Nodulation-Cell Division (RND) TCDB:2.A.60.1.5 (r2266)
   Glutathionyl-leuc4 [cytosol] + Prostaglandin-b2 [extracellular space] + Bicarbonate [cytosol] <-> Glutathionyl-leuc4 [extracellular space] + Prostaglandin-b2 [cytosol] + Bicarbonate [extracellular space]
   MetaNetX MNXR106163

512. Resistance-Nodulation-Cell Division (RND) TCDB:2.A.60.1.5 (r2269)
   Glutathionyl-leuc4 [cytosol] + Prostaglandin C1(1-) [extracellular space] + Bicarbonate [cytosol] <-> Glutathionyl-leuc4 [extracellular space] + Prostaglandin C1(1-) [cytosol] + Bicarbonate [extracellular space]
   MetaNetX MNXR106166

513. Resistance-Nodulation-Cell Division (RND) TCDB:2.A.60.1.5 (r2272)
   Glutathionyl-leuc4 [cytosol] + Prostaglandin-c2 [extracellular space] + Bicarbonate [cytosol] <-> Glutathionyl-leuc4 [extracellular space] + Prostaglandin-c2 [cytosol] + Bicarbonate [extracellular space]
   MetaNetX MNXR106169

514. Resistance-Nodulation-Cell Division (RND) TCDB:2.A.60.1.5 (r2275)
   Glutathionyl-leuc4 [cytosol] + Prostaglandin-d1 [extracellular space] + Bicarbonate [cytosol] <-> Glutathionyl-leuc4 [extracellular space] + Prostaglandin-d1 [cytosol] + Bicarbonate [extracellular space]
   MetaNetX MNXR106172

515. Resistance-Nodulation-Cell Division (RND) TCDB:2.A.60.1.5 (r2278)
   Glutathionyl-leuc4 [cytosol] + Bicarbonate [cytosol] + Prostaglandin D2 [extracellular space] <-> Glutathionyl-leuc4 [extracellular space] + Bicarbonate [extracellular space] + Prostaglandin D2 [cytosol]
   MetaNetX MNXR106175

516. Resistance-Nodulation-Cell Division (RND) TCDB:2.A.60.1.5 (r2281)
   Glutathionyl-leuc4 [cytosol] + Prostaglandin-d3 [extracellular space] + Bicarbonate [cytosol] <-> Glutathionyl-leuc4 [extracellular space] + Prostaglandin-d3 [cytosol] + Bicarbonate [extracellular space]
   MetaNetX MNXR106178

517. Resistance-Nodulation-Cell Division (RND) TCDB:2.A.60.1.5 (r2284)
   Glutathionyl-leuc4 [cytosol] + Bicarbonate [cytosol] + Prostaglandin E1 [extracellular space] <-> Glutathionyl-leuc4 [extracellular space] + Bicarbonate [extracellular space] + Prostaglandin E1 [cytosol]
   MetaNetX MNXR106181

518. Resistance-Nodulation-Cell Division (RND) TCDB:2.A.60.1.5 (r2287)
   Glutathionyl-leuc4 [cytosol] + Prostaglandin E3 [extracellular space] + Bicarbonate [cytosol] <-> Glutathionyl-leuc4 [extracellular space] + Prostaglandin E3 [cytosol] + Bicarbonate [extracellular space]
   MetaNetX MNXR106184

519. Resistance-Nodulation-Cell Division (RND) TCDB:2.A.60.1.5 (r2290)
   Glutathionyl-leuc4 [cytosol] + Prostaglandin-f1alpha [extracellular space] + Bicarbonate [cytosol] <-> Glutathionyl-leuc4 [extracellular space] + Prostaglandin-f1alpha [cytosol] + Bicarbonate [extracellular space]
   MetaNetX MNXR106187

520. Resistance-Nodulation-Cell Division (RND) TCDB:2.A.60.1.5 (r2293)
   Glutathionyl-leuc4 [cytosol] + Bicarbonate [cytosol] + Prostaglandin F2alpha [extracellular space] <-> Glutathionyl-leuc4 [extracellular space] + Bicarbonate [extracellular space] + Prostaglandin F2alpha [cytosol]
   MetaNetX MNXR106190

521. Resistance-Nodulation-Cell Division (RND) TCDB:2.A.60.1.5 (r2296)
   Glutathionyl-leuc4 [cytosol] + Prostaglandin-f2beta [extracellular space] + Bicarbonate [cytosol] <-> Glutathionyl-leuc4 [extracellular space] + Prostaglandin-f2beta [cytosol] + Bicarbonate [extracellular space]
   MetaNetX MNXR106193

522. Resistance-Nodulation-Cell Division (RND) TCDB:2.A.60.1.5 (r2299)
   Glutathionyl-leuc4 [cytosol] + Prostaglandin-g2 [extracellular space] + Bicarbonate [cytosol] <-> Glutathionyl-leuc4 [extracellular space] + Prostaglandin-g2 [cytosol] + Bicarbonate [extracellular space]
   MetaNetX MNXR106196

523. Resistance-Nodulation-Cell Division (RND) TCDB:2.A.60.1.5 (r2302)
   Glutathionyl-leuc4 [cytosol] + Bicarbonate [cytosol] + Prostaglandin H2 [extracellular space] <-> Glutathionyl-leuc4 [extracellular space] + Bicarbonate [extracellular space] + Prostaglandin H2 [cytosol]
   MetaNetX MNXR106199

524. Resistance-Nodulation-Cell Division (RND) TCDB:2.A.60.1.5 (r2305)
   Glutathionyl-leuc4 [cytosol] + Bicarbonate [cytosol] + Prostaglandin I2 [extracellular space] <-> Glutathionyl-leuc4 [extracellular space] + Bicarbonate [extracellular space] + Prostaglandin I2 [cytosol]
   MetaNetX MNXR106202

525. Resistance-Nodulation-Cell Division (RND) TCDB:2.A.60.1.14 (r2482)
   Glutathionyl-leuc4 [extracellular space] + Bicarbonate [extracellular space] + Histamine extracellular [cytosol] <-> Glutathionyl-leuc4 [cytosol] + Bicarbonate [cytosol] + Histamine extracellular [extracellular space]
   MetaNetX MNXR106297

526. Resistance-Nodulation-Cell Division (RND) TCDB:2.A.60.1.14 (r2485)
   Glutathionyl-leuc4 [extracellular space] + Bicarbonate [extracellular space] + Norepinephrine [cytosol] <-> Glutathionyl-leuc4 [cytosol] + Bicarbonate [cytosol] + Norepinephrine [extracellular space]
   MetaNetX MNXR106300

527. Resistance-Nodulation-Cell Division (RND) TCDB:2.A.60.1.14 (r2488)
   Glutathionyl-leuc4 [extracellular space] + Bicarbonate [extracellular space] + Serotonin [cytosol] <-> Glutathionyl-leuc4 [cytosol] + Bicarbonate [cytosol] + Serotonin [extracellular space]
   MetaNetX MNXR106303

528. Resistance-Nodulation-Cell Division (RND) TCDB:2.A.60.1.14 (r2491)
   Glutathionyl-leuc4 [extracellular space] + Acetylcholine [cytosol] + Bicarbonate [extracellular space] <-> Glutathionyl-leuc4 [cytosol] + Acetylcholine [extracellular space] + Bicarbonate [cytosol]
   MetaNetX MNXR106306

529. Acetylcholine secretion via secretory vesicle (ATP driven) (ACHVESSEC)
   3 Acetylcholine [cytosol] + 2 ATP [cytosol] + 2 H2O [cytosol] <-> 3 Acetylcholine [extracellular space] + 2 ADP [cytosol] + 2 H+ [cytosol] + 2 Phosphate [cytosol]
   MetaNetX MNXR95266

530. Acetylcholine Secretion via Secretory Vesicle (ATP Driven) (ACHVESSEC_1)
   Acetylcholine [cytosol] + ATP [cytosol] + H2O [cytosol] <-> Acetylcholine [extracellular space] + ADP [cytosol] + H+ [cytosol] + Phosphate [cytosol]

531. Resistance-Nodulation-Cell Division (RND) TCDB:2.A.60.1.14 (r2311)
   Acetylcholine [extracellular space] + Reduced glutathione [cytosol] + Bicarbonate [cytosol] <-> Acetylcholine [cytosol] + Reduced glutathione [extracellular space] + Bicarbonate [extracellular space]
   MetaNetX MNXR106208

532. Major Facilitator(MFS) TCDB:2.A.1.19.1 (r2338)
   Acetylcholine [extracellular space] <-> Acetylcholine [cytosol]
   MetaNetX MNXR95267

533. Resistance-Nodulation-Cell Division (RND) TCDB:2.A.60.1.14 (r2492)
   S-glutathionyl-2-4-dinitrobenzene [extracellular space] + Acetylcholine [cytosol] + Bicarbonate [extracellular space] <-> S-glutathionyl-2-4-dinitrobenzene [cytosol] + Acetylcholine [extracellular space] + Bicarbonate [cytosol]
   MetaNetX MNXR106307

534. Resistance-Nodulation-Cell Division (RND) TCDB:2.A.60.1.5 (r2243)
   S-glutathionyl-2-4-dinitrobenzene [cytosol] + Bicarbonate [cytosol] + Leukotriene A4 cytosol [extracellular space] <-> S-glutathionyl-2-4-dinitrobenzene [extracellular space] + Bicarbonate [extracellular space] + Leukotriene A4 cytosol [cytosol]
   MetaNetX MNXR106140

535. Resistance-Nodulation-Cell Division (RND) TCDB:2.A.60.1.5 (r2246)
   S-glutathionyl-2-4-dinitrobenzene [cytosol] + Bicarbonate [cytosol] + Leukotriene B4(1-) [extracellular space] <-> S-glutathionyl-2-4-dinitrobenzene [extracellular space] + Bicarbonate [extracellular space] + Leukotriene B4(1-) [cytosol]
   MetaNetX MNXR106143

536. Resistance-Nodulation-Cell Division (RND) TCDB:2.A.60.1.5 (r2249)
   S-glutathionyl-2-4-dinitrobenzene [cytosol] + Bicarbonate [cytosol] + Leukotriene E4 cytosol [extracellular space] <-> S-glutathionyl-2-4-dinitrobenzene [extracellular space] + Bicarbonate [extracellular space] + Leukotriene E4 cytosol [cytosol]
   MetaNetX MNXR106146

537. Resistance-Nodulation-Cell Division (RND) TCDB:2.A.60.1.5 (r2252)
   S-glutathionyl-2-4-dinitrobenzene [cytosol] + Bicarbonate [cytosol] + Leukotriene F4 cytosol [extracellular space] <-> S-glutathionyl-2-4-dinitrobenzene [extracellular space] + Bicarbonate [extracellular space] + Leukotriene F4 cytosol [cytosol]
   MetaNetX MNXR106149

538. Resistance-Nodulation-Cell Division (RND) TCDB:2.A.60.1.5 (r2255)
   S-glutathionyl-2-4-dinitrobenzene [cytosol] + Bilirubin monoglucuronide [extracellular space] + Bicarbonate [cytosol] <-> S-glutathionyl-2-4-dinitrobenzene [extracellular space] + Bilirubin monoglucuronide [cytosol] + Bicarbonate [extracellular space]
   MetaNetX MNXR106152

539. Resistance-Nodulation-Cell Division (RND) TCDB:2.A.60.1.5 (r2258)
   S-glutathionyl-2-4-dinitrobenzene [cytosol] + Prostaglandin A1(1-) [extracellular space] + Bicarbonate [cytosol] <-> S-glutathionyl-2-4-dinitrobenzene [extracellular space] + Prostaglandin A1(1-) [cytosol] + Bicarbonate [extracellular space]
   MetaNetX MNXR106155

540. Resistance-Nodulation-Cell Division (RND) TCDB:2.A.60.1.5 (r2261)
   S-glutathionyl-2-4-dinitrobenzene [cytosol] + Prostaglandin A2 [extracellular space] + Bicarbonate [cytosol] <-> S-glutathionyl-2-4-dinitrobenzene [extracellular space] + Prostaglandin A2 [cytosol] + Bicarbonate [extracellular space]
   MetaNetX MNXR106158

541. Resistance-Nodulation-Cell Division (RND) TCDB:2.A.60.1.5 (r2264)
   S-glutathionyl-2-4-dinitrobenzene [cytosol] + Prostaglandin-b1 [extracellular space] + Bicarbonate [cytosol] <-> S-glutathionyl-2-4-dinitrobenzene [extracellular space] + Prostaglandin-b1 [cytosol] + Bicarbonate [extracellular space]
   MetaNetX MNXR106161

542. Resistance-Nodulation-Cell Division (RND) TCDB:2.A.60.1.5 (r2267)
   S-glutathionyl-2-4-dinitrobenzene [cytosol] + Prostaglandin-b2 [extracellular space] + Bicarbonate [cytosol] <-> S-glutathionyl-2-4-dinitrobenzene [extracellular space] + Prostaglandin-b2 [cytosol] + Bicarbonate [extracellular space]
   MetaNetX MNXR106164

543. Resistance-Nodulation-Cell Division (RND) TCDB:2.A.60.1.5 (r2270)
   S-glutathionyl-2-4-dinitrobenzene [cytosol] + Prostaglandin C1(1-) [extracellular space] + Bicarbonate [cytosol] <-> S-glutathionyl-2-4-dinitrobenzene [extracellular space] + Prostaglandin C1(1-) [cytosol] + Bicarbonate [extracellular space]
   MetaNetX MNXR106167

544. Resistance-Nodulation-Cell Division (RND) TCDB:2.A.60.1.5 (r2273)
   S-glutathionyl-2-4-dinitrobenzene [cytosol] + Prostaglandin-c2 [extracellular space] + Bicarbonate [cytosol] <-> S-glutathionyl-2-4-dinitrobenzene [extracellular space] + Prostaglandin-c2 [cytosol] + Bicarbonate [extracellular space]
   MetaNetX MNXR106170

545. Resistance-Nodulation-Cell Division (RND) TCDB:2.A.60.1.5 (r2276)
   S-glutathionyl-2-4-dinitrobenzene [cytosol] + Prostaglandin-d1 [extracellular space] + Bicarbonate [cytosol] <-> S-glutathionyl-2-4-dinitrobenzene [extracellular space] + Prostaglandin-d1 [cytosol] + Bicarbonate [extracellular space]
   MetaNetX MNXR106173

546. Resistance-Nodulation-Cell Division (RND) TCDB:2.A.60.1.5 (r2279)
   S-glutathionyl-2-4-dinitrobenzene [cytosol] + Bicarbonate [cytosol] + Prostaglandin D2 [extracellular space] <-> S-glutathionyl-2-4-dinitrobenzene [extracellular space] + Bicarbonate [extracellular space] + Prostaglandin D2 [cytosol]
   MetaNetX MNXR106176

547. Resistance-Nodulation-Cell Division (RND) TCDB:2.A.60.1.5 (r2282)
   S-glutathionyl-2-4-dinitrobenzene [cytosol] + Prostaglandin-d3 [extracellular space] + Bicarbonate [cytosol] <-> S-glutathionyl-2-4-dinitrobenzene [extracellular space] + Prostaglandin-d3 [cytosol] + Bicarbonate [extracellular space]
   MetaNetX MNXR106179

548. Resistance-Nodulation-Cell Division (RND) TCDB:2.A.60.1.5 (r2285)
   S-glutathionyl-2-4-dinitrobenzene [cytosol] + Bicarbonate [cytosol] + Prostaglandin E1 [extracellular space] <-> S-glutathionyl-2-4-dinitrobenzene [extracellular space] + Bicarbonate [extracellular space] + Prostaglandin E1 [cytosol]
   MetaNetX MNXR106182

549. Resistance-Nodulation-Cell Division (RND) TCDB:2.A.60.1.5 (r2288)
   S-glutathionyl-2-4-dinitrobenzene [cytosol] + Prostaglandin E3 [extracellular space] + Bicarbonate [cytosol] <-> S-glutathionyl-2-4-dinitrobenzene [extracellular space] + Prostaglandin E3 [cytosol] + Bicarbonate [extracellular space]
   MetaNetX MNXR106185

550. Resistance-Nodulation-Cell Division (RND) TCDB:2.A.60.1.5 (r2291)
   S-glutathionyl-2-4-dinitrobenzene [cytosol] + Prostaglandin-f1alpha [extracellular space] + Bicarbonate [cytosol] <-> S-glutathionyl-2-4-dinitrobenzene [extracellular space] + Prostaglandin-f1alpha [cytosol] + Bicarbonate [extracellular space]
   MetaNetX MNXR106188

551. Resistance-Nodulation-Cell Division (RND) TCDB:2.A.60.1.5 (r2294)
   S-glutathionyl-2-4-dinitrobenzene [cytosol] + Bicarbonate [cytosol] + Prostaglandin F2alpha [extracellular space] <-> S-glutathionyl-2-4-dinitrobenzene [extracellular space] + Bicarbonate [extracellular space] + Prostaglandin F2alpha [cytosol]
   MetaNetX MNXR106191

552. Resistance-Nodulation-Cell Division (RND) TCDB:2.A.60.1.5 (r2297)
   S-glutathionyl-2-4-dinitrobenzene [cytosol] + Prostaglandin-f2beta [extracellular space] + Bicarbonate [cytosol] <-> S-glutathionyl-2-4-dinitrobenzene [extracellular space] + Prostaglandin-f2beta [cytosol] + Bicarbonate [extracellular space]
   MetaNetX MNXR106194

553. Resistance-Nodulation-Cell Division (RND) TCDB:2.A.60.1.5 (r2300)
   S-glutathionyl-2-4-dinitrobenzene [cytosol] + Prostaglandin-g2 [extracellular space] + Bicarbonate [cytosol] <-> S-glutathionyl-2-4-dinitrobenzene [extracellular space] + Prostaglandin-g2 [cytosol] + Bicarbonate [extracellular space]
   MetaNetX MNXR106197

554. Resistance-Nodulation-Cell Division (RND) TCDB:2.A.60.1.5 (r2303)
   S-glutathionyl-2-4-dinitrobenzene [cytosol] + Bicarbonate [cytosol] + Prostaglandin H2 [extracellular space] <-> S-glutathionyl-2-4-dinitrobenzene [extracellular space] + Bicarbonate [extracellular space] + Prostaglandin H2 [cytosol]
   MetaNetX MNXR106200

555. Resistance-Nodulation-Cell Division (RND) TCDB:2.A.60.1.5 (r2306)
   S-glutathionyl-2-4-dinitrobenzene [cytosol] + Bicarbonate [cytosol] + Prostaglandin I2 [extracellular space] <-> S-glutathionyl-2-4-dinitrobenzene [extracellular space] + Bicarbonate [extracellular space] + Prostaglandin I2 [cytosol]
   MetaNetX MNXR106203

556. Resistance-Nodulation-Cell Division (RND) TCDB:2.A.60.1.14 (r2483)
   S-glutathionyl-2-4-dinitrobenzene [extracellular space] + Bicarbonate [extracellular space] + Histamine extracellular [cytosol] <-> S-glutathionyl-2-4-dinitrobenzene [cytosol] + Bicarbonate [cytosol] + Histamine extracellular [extracellular space]
   MetaNetX MNXR106298

557. Resistance-Nodulation-Cell Division (RND) TCDB:2.A.60.1.14 (r2486)
   S-glutathionyl-2-4-dinitrobenzene [extracellular space] + Bicarbonate [extracellular space] + Norepinephrine [cytosol] <-> S-glutathionyl-2-4-dinitrobenzene [cytosol] + Bicarbonate [cytosol] + Norepinephrine [extracellular space]
   MetaNetX MNXR106301

558. Resistance-Nodulation-Cell Division (RND) TCDB:2.A.60.1.14 (r2489)
   S-glutathionyl-2-4-dinitrobenzene [extracellular space] + Bicarbonate [extracellular space] + Serotonin [cytosol] <-> S-glutathionyl-2-4-dinitrobenzene [cytosol] + Bicarbonate [cytosol] + Serotonin [extracellular space]
   MetaNetX MNXR106304

559. Resistance-Nodulation-Cell Division (RND) TCDB:2.A.60.1.14 (r2495)
   S-glutathionyl-2-4-dinitrobenzene [extracellular space] + Dopamine [cytosol] + Bicarbonate [extracellular space] <-> S-glutathionyl-2-4-dinitrobenzene [cytosol] + Dopamine [extracellular space] + Bicarbonate [cytosol]
   MetaNetX MNXR106310

560. Bilirubin monoglucuronide transport via bicarbonate countertransport (BILGLCURt)
   Bilirubin monoglucuronide [extracellular space] + Bicarbonate [cytosol] <-> Bilirubin monoglucuronide [cytosol] + Bicarbonate [extracellular space]
   MetaNetX MNXR96255

561. Bilirubin monoglucuronide transport MDR (BILGLCURte)
   ATP [cytosol] + Bilirubin monoglucuronide [cytosol] + H2O [cytosol] <-> ADP [cytosol] + Bilirubin monoglucuronide [extracellular space] + H+ [cytosol] + Phosphate [cytosol]
   MetaNetX MNXR96256

562. HMR 1897 (HMR_1897)
   ATP [endoplasmic reticulum] + Bilirubin monoglucuronide [endoplasmic reticulum] + H2O [endoplasmic reticulum] <-> ADP [endoplasmic reticulum] + Bilirubin monoglucuronide [extracellular space] + H+ [endoplasmic reticulum] + Phosphate [endoplasmic reticulum]

563. Resistance-Nodulation-Cell Division (RND) TCDB:2.A.60.1.5 (r2202)
   Bilirubin monoglucuronide [extracellular space] + Reduced glutathione [cytosol] + Bicarbonate [cytosol] <-> Bilirubin monoglucuronide [cytosol] + Reduced glutathione [extracellular space] + Bicarbonate [extracellular space]
   MetaNetX MNXR106099

564. Organic anion transporter 5 Utilized transport (r2353)
   Bilirubin monoglucuronide [extracellular space] <-> Bilirubin monoglucuronide [cytosol]
   MetaNetX MNXR96257

565. Glutathione transport (GTHRDt2)
   Reduced glutathione [extracellular space] <-> Reduced glutathione [cytosol]
   MetaNetX MNXR100449

566. ATP-binding Cassette (ABC) TCDB:3.A.1.208.15 (r1530)
   ATP [cytosol] + Reduced glutathione [cytosol] + H2O [cytosol] <-> ADP [cytosol] + Reduced glutathione [extracellular space] + H+ [cytosol] + Phosphate [cytosol]
   Rhea 29787, 29788; MetaNetX MNXR100447

567. Resistance-Nodulation-Cell Division (RND) TCDB:2.A.60.1.14 (r2139)
   Cholate c [extracellular space] + Reduced glutathione [cytosol] + Bicarbonate [cytosol] <-> Cholate c [cytosol] + Reduced glutathione [extracellular space] + Bicarbonate [extracellular space]
   MetaNetX MNXR106036

568. Cholate transport via bicarbonate countertransport (CHOLATEt)
   Cholate c [extracellular space] + Bicarbonate [cytosol] <-> Cholate c [cytosol] + Bicarbonate [extracellular space]
   MetaNetX MNXR96694

569. Cholate transport via sodium cotransport (CHOLATEt2)
   Cholate c [extracellular space] + 2 Sodium [extracellular space] <-> Cholate c [cytosol] + 2 Sodium [cytosol]
   MetaNetX MNXR96695

570. ABC bile acid transporter (CHOLATEt3)
   ATP [cytosol] + Cholate c [cytosol] + H2O [cytosol] <-> ADP [cytosol] + Cholate c [extracellular space] + H+ [cytosol] + Phosphate [cytosol]
   Rhea 50048, 50049; MetaNetX MNXR96696

571. Bilirubin transport via bicarbonate countertransport (BILIRUBt2)
   Bilirubin cytosol [extracellular space] + Bicarbonate [cytosol] <-> Bilirubin cytosol [cytosol] + Bicarbonate [extracellular space]
   MetaNetX MNXR96261

572. Resistance-Nodulation-Cell Division (RND) TCDB:2.A.65.1.1 (r0961)
   Bilirubin cytosol [extracellular space] + Sodium [extracellular space] <-> Bilirubin cytosol [cytosol] + Sodium [cytosol]
   MetaNetX MNXR105407

573. Utilized transport (r1512)
   Bilirubin cytosol [extracellular space] <-> Bilirubin cytosol [cytosol]
   MetaNetX MNXR96262

574. Resistance-Nodulation-Cell Division (RND) TCDB:2.A.60.1.14 (r2193)
   Bilirubin cytosol [extracellular space] + Reduced glutathione [cytosol] + Bicarbonate [cytosol] <-> Bilirubin cytosol [cytosol] + Reduced glutathione [extracellular space] + Bicarbonate [extracellular space]
   MetaNetX MNXR106090

575. Resistance-Nodulation-Cell Division (RND) TCDB:2.A.60.1.14 (r2140)
   Glycocholate [extracellular space] + Reduced glutathione [cytosol] + Bicarbonate [cytosol] <-> Glycocholate [cytosol] + Reduced glutathione [extracellular space] + Bicarbonate [extracellular space]
   MetaNetX MNXR106037

576. Glycocholate transport via bicarbonate countertransport (GCHOLAt)
   Glycocholate [extracellular space] + Bicarbonate [cytosol] <-> Glycocholate [cytosol] + Bicarbonate [extracellular space]
   MetaNetX MNXR100070

577. Glycocholate transport via sodium cotransport (GCHOLAt2)
   Glycocholate [extracellular space] + 2 Sodium [extracellular space] <-> Glycocholate [cytosol] + 2 Sodium [cytosol]
   MetaNetX MNXR100071

578. ABC bile acid transporter (GCHOLAt3)
   ATP [cytosol] + Glycocholate [cytosol] + H2O [cytosol] <-> ADP [cytosol] + Glycocholate [extracellular space] + H+ [cytosol] + Phosphate [cytosol]
   MetaNetX MNXR100072

579. Bile acid intracellular transport (GCHOLAte)
   Glycocholate [extracellular space] <-> Glycocholate [cytosol]
   MetaNetX MNXR100073

580. Na(+)/bile acid cotransporter Active transport (r0992)
   Lepidimoide [extracellular space] + Glycocholate [extracellular space] <-> Lepidimoide [cytosol] + Glycocholate [cytosol]
   MetaNetX MNXR105413

581. Active transport (r1027)
   Lepidimoide [extracellular space] + Chenodeoxyglycocholate [extracellular space] <-> Lepidimoide [cytosol] + Chenodeoxyglycocholate [cytosol]
   MetaNetX MNXR105430

582. Bile acid intracellular transport (DGCHOLte)
   Chenodeoxyglycocholate [extracellular space] <-> Chenodeoxyglycocholate [cytosol]
   MetaNetX MNXR97264

583. ATP-binding Cassette (ABC) TCDB:3.A.1.201.2 (r1026)
   ATP [cytosol] + Chenodeoxyglycocholate [cytosol] + H2O [cytosol] <-> ADP [cytosol] + Chenodeoxyglycocholate [extracellular space] + H+ [cytosol] + Phosphate [cytosol]
   MetaNetX MNXR105429

584. Glycoside-Pentoside-Hexuronide (GPH):Cation Symporter TCDB:2.A.28.1.1 (r1498)
   Chenodeoxyglycocholate [extracellular space] + 2 Sodium [extracellular space] <-> Chenodeoxyglycocholate [cytosol] + 2 Sodium [cytosol]
   MetaNetX MNXR105480

585. Glycoside-Pentoside-Hexuronide (Gph):Cation Symporter Tcdb:2.A.28.1.1 (r1163)
   Glycocholate [extracellular space] + Sodium [extracellular space] <-> Glycocholate [cytosol] + Sodium [cytosol]

586. Transport of Deoxycholate, Antiport with Bicarbonate (C04483t2)
   Deoxycholate [cytosol] + Bicarbonate [extracellular space] <-> Deoxycholate [extracellular space] + Bicarbonate [cytosol]

587. Transport of Deoxycholate (C04483t1)
   ATP [cytosol] + Deoxycholate [cytosol] + H2O [cytosol] <-> ADP [cytosol] + Deoxycholate [extracellular space] + H+ [cytosol] + Phosphate [cytosol]

588. Transport of Taurodeoxycholate, Antiport with Bicarbonate (C05463t2)
   Bicarbonate [extracellular space] + Taurodeoxycholate [cytosol] <-> Bicarbonate [cytosol] + Taurodeoxycholate [extracellular space]

589. Transport by OATP1B Carriers into Extracellular Space (C05769te3)
   Coproporphyrin I [extracellular space] + Bicarbonate [cytosol] <-> Coproporphyrin I [cytosol] + Bicarbonate [extracellular space]

590. Transport by Atb Binding Cassette Transporter ABCc2 into Extracellular Space (C05769te)
   Coproporphyrin I [cytosol] + ATP [cytosol] + H2O [cytosol] <-> Coproporphyrin I [extracellular space] + ADP [cytosol] + H+ [cytosol] + Phosphate [cytosol]

591. Passive Diffusion into Extracellular Space (C05769te2)
   Coproporphyrin I [cytosol] <-> Coproporphyrin I [extracellular space]

592. Transport by OATP1B Carriers into Extracellular Space (C05770te4)
   Coproporphyrin Iii [extracellular space] + Bicarbonate [cytosol] <-> Coproporphyrin Iii [cytosol] + Bicarbonate [extracellular space]

593. Transport by Atb Binding Cassette Transporter ABCc2 into Extracellular Space (C05770te)
   Coproporphyrin Iii [cytosol] + ATP [cytosol] + H2O [cytosol] <-> Coproporphyrin Iii [extracellular space] + ADP [cytosol] + H+ [cytosol] + Phosphate [cytosol]

594. Passive Diffusion into Extracellular Space (C05770te3)
   Coproporphyrin Iii [cytosol] <-> Coproporphyrin Iii [extracellular space]

595. Cholic acid 3-sulfate transport via bicarbonate countertransport (CA3St)
   Cholic acid 3-sulfate [extracellular space] + Bicarbonate [cytosol] <-> Cholic acid 3-sulfate [cytosol] + Bicarbonate [extracellular space]